1196172.3 (emmamglass/PATHGENN): Vitamin B6 metabolism
Organism: Listeria monocytogenes serotype 4b str. 02-1289
12 reactions and 10 genes.
The model file names no subsystems; reactions are grouped by the subsystem or pathway that their identifiers have in BiGG, VMH, KEGG or MetaCyc, so a group may be only a fragment of its pathway.
Identifiers like metz:METMT2_0748 are KEGG genes, often of other species, which seem to stand in for this genome's matching genes.

- Pyridoxol + O2 → Pyridoxal + H2O2 in the cytosol. Pyridoxine:oxygen oxidoreductase (deaminating) (EC 1.1.3.12, 1.4.3.5), encoded by metz:METMT2_0748.
- NADP + Pyridoxol ⇌ NADPH + H+ + Pyridoxal in the cytosol. PYRIDOXINE-4-DEHYDROGENASE-RXN (EC 1.1.1.65), encoded by bur:Bcep18194_B2855 or sli:Slin_6541 or cqf:GBG65_06315 or gma:AciX8_4547.
- ATP + Pyridoxal ⇌ ADP + Pyridoxal phosphate + H+ in the cytosol. Rxnbwi-11.D (EC 2.7.1.35), encoded by rsk:RSKD131_0231 or lmoq:LM6179_0973.
- PM + H2O + O2 → NH3 + H2O2 + Pyridoxal in the cytosol. Pyridoxamine:oxygen oxidoreductase (deaminating) (EC 1.4.3.5), encoded by metz:METMT2_0748.
- 4-(Phosphonooxy)-threonine + NAD ⇌ 2-Amino-3-oxo-4-phosphonooxybutyrate + NADH + H+ in the cytosol. NAD-dependent threonine 4-phosphate dehydrogenase (EC 1.1.1.262), encoded by rhj:HZY79_12550.
- H+ + 2-Amino-3-oxo-4-phosphonooxybutyrate → 3-Amino-2-oxopropyl phosphate + CO2 in the cytosol. rxn05116, encoded by rhj:HZY79_12550.
- ATP + Pyridoxol ⇌ ADP + H+ + Pyridoxine phosphate in the cytosol. 2.7.1.35 (Plastidal) (EC 2.7.1.-), encoded by rsk:RSKD131_0231 or lmoq:LM6179_0973.
- Pyridoxine phosphate + O2 → Pyridoxal phosphate + H2O2 in the cytosol. 1.4.3.5 (Plastidal), encoded by metz:METMT2_0748.
- ATP + PM ⇌ ADP + H+ + Pyridoxamine phosphate in the cytosol. 2.7.1.35 (Plastidal), encoded by rsk:RSKD131_0231 or lmoq:LM6179_0973.
- Pyridoxamine phosphate + H2O + O2 → NH3 + Pyridoxal phosphate + H2O2 in the cytosol. 1.4.3.5 (Plastidal), encoded by metz:METMT2_0748.
- H2O + 4-(Phosphonooxy)-threonine → 4-Hydroxy-L-threonine + Phosphate in the cytosol. O-Phospho-4-hydroxy-L-threonine phospho-lyase (adding water) (EC 4.2.3.1), encoded by lmf:LMOf2365_2519.
- 4-(Phosphonooxy)-threonine + 2-Oxoglutarate ⇌ 2-Oxo-3-hydroxy-4-phosphobutanoate + L-Glutamate in the cytosol. O-Phospho-4-hydroxy-L-threonine:2-oxoglutarate aminotransferase (EC 2.6.1.52), encoded by lmf:LMOf2365_2816.

Genes: metz:METMT2_0748, bur:Bcep18194_B2855, sli:Slin_6541, cqf:GBG65_06315, gma:AciX8_4547, rhj:HZY79_12550, rsk:RSKD131_0231, lmoq:LM6179_0973, lmf:LMOf2365_2519, lmf:LMOf2365_2816